Glyoxylate and dicarboxylate metabolism in Fusobacterium nucleatum
Subsystem of 851.301 (emmamglass/Bacterial_Pathogens_GENRE_Database), a genome-scale metabolic model of Fusobacterium nucleatum. It holds 4 reactions and 4 genes.
The model file names no subsystems; reactions are grouped by the subsystem or pathway that their identifiers have in BiGG, VMH, KEGG or MetaCyc, so a group may be only a fragment of its pathway.
Identifiers like fhw:RN87_06905 are KEGG genes, often of other species, which seem to stand in for this genome's matching genes.

1. Glycolate dehydrogenase (NAD), EC 1.1.1.26, 1.1.1.29, 1.1.99.14
   Glycolate + NAD <-> Glyoxalate + NADH + H+  (cytosol)
   Genes: fhw:RN87_06905

2. Nad+ Oxidoreductase, EC 1.17.1.9, 1.2.1.2
   NAD + Formate -> NADH + CO2  (cytosol)
   Genes: tos:Theos_1375

3. (S)-2-Hydroxy-Acid Oxidase, EC 1.1.3.15
   O2 + Glycolate -> H2O2 + Glyoxalate  (cytosol)
   Genes: fnu:FN1536

4. CAT, EC 1.11.1.21, 1.11.1.6
   2 H2O2 -> 2 H2O + O2  (cytosol)
   Genes: rsa:RSal33209_0845

Genes: fhw:RN87_06905, tos:Theos_1375, fnu:FN1536, rsa:RSal33209_0845